Lactobacillus plantarum strain FlyG9.1.4 (Tjmoutinho/Lactobacillus): Taurine and hypotaurine metabolism
Organism: Lactiplantibacillus plantarum
3 reactions and 5 genes.
The model file names no subsystems; reactions are grouped by the subsystem or pathway that their identifiers have in BiGG, VMH, KEGG or MetaCyc, so a group may be only a fragment of its pathway.

reaction | equation | compartment | EC | gene rule | PMID
ATP:acetate phosphotransferase | ATP + Acetate <=> ADP + Acetylphosphate | cytosol | 2.7.2.1, 2.7.2.15 | 1590_._606_._peg_._2045 or 1590_._606_._peg_._2223 or 1590_._606_._peg_._2306 | -
acetyl-CoA:phosphate acetyltransferase | Phosphate + Acetyl-CoA <=> CoA + Acetylphosphate | cytosol | 2.3.1.8 | 1590_._606_._peg_._1480 | -
L-arginine:taurine amidinotransferase | L-Arginine + Taurine <=> Ornithine + Taurocyamine | cytosol | 2.1.4.1 | 1590_._606_._peg_._2938 | -

Genes: 1590_._606_._peg_._2045, 1590_._606_._peg_._2223, 1590_._606_._peg_._2306, 1590_._606_._peg_._2938, 1590_._606_._peg_._1480